One subsystem of AGORA2 Vibrio parahaemolyticus 10329, a genome-scale metabolic model of Vibrio parahaemolyticus 10329, version 2.01: 3 reactions and 1 gene.

1. Myo-Inositol 1-Phosphatase, EC 3.1.3.25
   Water + 1D-myo-inositol 1-phosphate(2-) -> myo-inositol + hydrogenphosphate  (cytosol)
   Genes: LG43_RS09075
   Rhea 27673; KEGG R01185; MetaNetX MNXR101570

2. Myo-Inositol 3-Phosphatase, EC 3.1.3.25
   Water + 1D-myo-inositol 3-phosphate(2-) -> myo-inositol + hydrogenphosphate  (cytosol)
   Genes: LG43_RS09075
   Rhea 30742; KEGG R01187; MetaNetX MNXR101574

3. Myo-Inositol 4-Phosphatase, EC 3.1.3.25
   Water + 1D-myo-inositol 4-phosphate(2-) -> myo-inositol + hydrogenphosphate  (cytosol)
   Genes: LG43_RS09075
   Rhea 30738; KEGG R01186; MetaNetX MNXR101579

Subsystem: Inositol phosphate metabolism